Biosynthesis of cofactors - Virgibacillus salidurans
KEGG pathway vik01240
Organism: Virgibacillus salidurans (Prokaryotes > Bacteria > Bacilli > Virgibacillus)
Genes are placed on KEGG's reference pathway by orthology. The organism may not use every step.
Class: Pathway map

## Pyrimidine ribonucleotide biosynthesis, UMP => UDP/UTP,CDP/CTP (module M00052, complete in this genome)
Step 1: UMP <=> UDP. ATP + UMP <=> ADP + UDP (R00158, EC 2.7.4.22). Catalysed by uridylate kinase: pyrH (KFZ58_08965).
Step 2: UDP <=> UTP. ATP + UDP <=> ADP + UTP (R00156, EC 2.7.4.6). Catalysed by nucleoside-diphosphate kinase: ndk (KFZ58_09710).
Step 3: UTP => CTP. ATP + UTP + Ammonia <=> ADP + Orthophosphate + CTP (R00571, EC 6.3.4.2). Catalysed by CTP synthase: KFZ58_16820. Alternatively: ATP + UTP + L-Glutamine + H2O <=> ADP + Orthophosphate + CTP + L-Glutamate (R00573, EC 6.3.4.2). Catalysed by CTP synthase: KFZ58_16820.
Step 4: CTP <=> CDP. ATP + CDP <=> ADP + CTP (R00570, EC 2.7.4.6). Catalysed by nucleoside-diphosphate kinase: ndk.

## Coenzyme A biosynthesis, pantothenate => CoA (module M00120, complete in this genome)
Step 1: Pantothenate => D-4'-Phosphopantothenate. ATP + Pantothenate <=> ADP + D-4'-Phosphopantothenate (R03018, EC 2.7.1.33). Catalysed by type III pantothenate kinase: KFZ58_00540.
Step 2: D-4'-Phosphopantothenate => (R)-4'-Phosphopantothenoyl-L-cysteine. CTP + D-4'-Phosphopantothenate + L-Cysteine <=> CMP + Diphosphate + (R)-4'-Phosphopantothenoyl-L-cysteine (R04231, EC 6.3.2.5). Catalysed by phosphopantothenoylcysteine decarboxylase / phosphopantothenate---cysteine ligase: coaBC (KFZ58_08580).
Step 3: (R)-4'-Phosphopantothenoyl-L-cysteine => Pantetheine 4'-phosphate. (R)-4'-Phosphopantothenoyl-L-cysteine <=> Pantetheine 4'-phosphate + CO2 (R03269, EC 4.1.1.36). Catalysed by phosphopantothenoylcysteine decarboxylase / phosphopantothenate---cysteine ligase: coaBC.
Step 4: Pantetheine 4'-phosphate => Dephospho-CoA. ATP + Pantetheine 4'-phosphate <=> Diphosphate + Dephospho-CoA (R03035, EC 2.7.7.3). Catalysed by pantetheine-phosphate adenylyltransferase: coaD (KFZ58_08290).
Step 5: Dephospho-CoA => CoA. ATP + Dephospho-CoA <=> ADP + CoA (R00130, EC 2.7.1.24). Catalysed by dephospho-CoA kinase: coaE (KFZ58_11450).

## Molybdenum cofactor biosynthesis, GTP => molybdenum cofactor (module M00880, complete in this genome)
Step 1: GTP => (8S)-3',8-Cyclo-7,8-dihydroguanosine 5'-triphosphate. GTP + S-Adenosyl-L-methionine + Reduced acceptor <=> (8S)-3',8-Cyclo-7,8-dihydroguanosine 5'-triphosphate + 5'-Deoxyadenosine + L-Methionine + Acceptor (R09394, EC 4.1.99.22). Catalysed by GTP 3',8-cyclase: moaA (KFZ58_01760).
Step 2: (8S)-3',8-Cyclo-7,8-dihydroguanosine 5'-triphosphate => Precursor Z. (8S)-3',8-Cyclo-7,8-dihydroguanosine 5'-triphosphate + H2O <=> Precursor Z + Diphosphate (R11372, EC 4.6.1.17). Catalysed by cyclic pyranopterin monophosphate synthase: moaC (KFZ58_01840).
Step 3: Precursor Z => Molybdopterin. Precursor Z + 2 Thiocarboxy-[sulfur-carrier protein] <=> Molybdopterin + 2 Sulfur-carrier protein (R09395, EC 2.8.1.12). Catalysed by molybdopterin synthase catalytic subunit: KFZ58_01775.
Step 4: Molybdopterin => Adenylated molybdopterin. ATP + Molybdopterin <=> Diphosphate + Adenylated molybdopterin (R09726, EC 2.7.7.75). Catalysed by molybdopterin adenylyltransferase: KFZ58_01800.
Step 5: Adenylated molybdopterin => Molybdoenzyme molybdenum cofactor. Adenylated molybdopterin + Molybdate <=> Molybdoenzyme molybdenum cofactor + AMP + H2O (R09735, EC 2.10.1.1). Catalysed by molybdopterin molybdotransferase: KFZ58_01770.

## Adenine ribonucleotide biosynthesis, IMP => ADP,ATP (module M00049, complete in this genome)
Step 1: IMP => N6-(1,2-Dicarboxyethyl)-AMP. GTP + IMP + L-Aspartate <=> GDP + Orthophosphate + N6-(1,2-Dicarboxyethyl)-AMP (R01135, EC 6.3.4.4). Catalysed by adenylosuccinate synthase: KFZ58_18895.
Step 2: N6-(1,2-Dicarboxyethyl)-AMP => AMP. N6-(1,2-Dicarboxyethyl)-AMP <=> Fumarate + AMP (R01083, EC 4.3.2.2). Catalysed by adenylosuccinate lyase: purB (KFZ58_04835).
Step 3: AMP => ADP. ATP + AMP <=> 2 ADP (R00127, EC 2.7.4.3). Catalysed by adenylate kinase: KFZ58_00920.
Step 4: ADP => ATP. ATP + NDP <=> ADP + Nucleoside triphosphate (R00331, EC 2.7.4.6). Catalysed by nucleoside-diphosphate kinase: ndk.

## C1-unit interconversion, prokaryotes (module M00140, complete in this genome)
Step 1: Tetrahydrofolate => 5,10-Methylenetetrahydrofolate. 5,10-Methylenetetrahydrofolate + Glycine + H2O <=> Tetrahydrofolate + L-Serine (R00945, EC 2.1.2.1). Catalysed by glycine hydroxymethyltransferase: KFZ58_16730.
Step 2: 5,10-Methylenetetrahydrofolate <=> 5,10-Methenyltetrahydrofolate. 5,10-Methylenetetrahydrofolate + NADP+ <=> 5,10-Methenyltetrahydrofolate + NADPH (R01220, EC 1.5.1.5). Catalysed by methylenetetrahydrofolate dehydrogenase (NADP+) / methenyltetrahydrofolate cyclohydrolase: folD (KFZ58_10170).
Step 3: 5,10-Methenyltetrahydrofolate <=> 10-Formyltetrahydrofolate. 5,10-Methenyltetrahydrofolate + H2O <=> 10-Formyltetrahydrofolate + H+ (R01655, EC 3.5.4.9). Catalysed by methylenetetrahydrofolate dehydrogenase (NADP+) / methenyltetrahydrofolate cyclohydrolase: folD.
Step 4: 10-Formyltetrahydrofolate => Tetrahydrofolate. Tetrahydrofolate + Formate + ATP <=> ADP + Orthophosphate + 10-Formyltetrahydrofolate (R00943, EC 6.3.4.3). Catalysed by formate--tetrahydrofolate ligase: KFZ58_09495.

## Heme biosynthesis, plants and bacteria, glutamate => heme (module M00121, partly present)
Step 1: L-Glutamate => L-Glutamyl-tRNA(Glu). tRNA(Glu) + L-Glutamate + ATP <=> L-Glutamyl-tRNA(Glu) + Diphosphate + AMP (R05578, EC 6.1.1.24). Catalysed by nondiscriminating glutamyl-tRNA synthetase: KFZ58_00700.
Step 2: L-Glutamyl-tRNA(Glu) => (S)-4-Amino-5-oxopentanoate. L-Glutamyl-tRNA(Glu) + NADPH + H+ <=> (S)-4-Amino-5-oxopentanoate + tRNA(Glu) + NADP+ (R04109, EC 1.2.1.70). Catalysed by glutamyl-tRNA reductase: KFZ58_11165.
Step 3: (S)-4-Amino-5-oxopentanoate => 5-Aminolevulinate. 5-Aminolevulinate <=> (S)-4-Amino-5-oxopentanoate (R02272, EC 5.4.3.8). Catalysed by glutamate-1-semialdehyde 2,1-aminomutase: KFZ58_05265, hemL (KFZ58_11145).
Step 4: 5-Aminolevulinate => Porphobilinogen. 2 5-Aminolevulinate <=> Porphobilinogen + 2 H2O (R00036, EC 4.2.1.24). Catalysed by porphobilinogen synthase: hemB (KFZ58_11150).
Step 5: Porphobilinogen => Hydroxymethylbilane. 4 Porphobilinogen + H2O <=> Hydroxymethylbilane + 4 Ammonia (R00084, EC 2.5.1.61). Catalysed by hydroxymethylbilane synthase: hemC (KFZ58_11160).
Step 6: Hydroxymethylbilane => Uroporphyrinogen III. Reaction R03165. No gene is listed for this step.
Step 7: Uroporphyrinogen III => Coproporphyrinogen III. Uroporphyrinogen III <=> Coproporphyrinogen III + 4 CO2 (R03197, EC 4.1.1.37). Catalysed by uroporphyrinogen decarboxylase: hemE (KFZ58_06875).
Step 8: Coproporphyrinogen III => Protoporphyrinogen IX. Reaction R03220 or R06895. No gene is listed for this step.
Step 9: Protoporphyrinogen IX => Protoporphyrin. Protoporphyrinogen IX + 3 Oxygen <=> Protoporphyrin + 3 Hydrogen peroxide (R03222, EC 1.3.3.4). Catalysed by protoporphyrinogen/coproporphyrinogen III oxidase: hemY (KFZ58_06885).
Step 10: Protoporphyrin => Heme. Protoporphyrin + Fe2+ <=> Heme + 2 H+ (R00310, EC 4.98.1.1). Catalysed by protoporphyrin/coproporphyrin ferrochelatase: hemH (KFZ58_06880).

## Pimeloyl-ACP biosynthesis, BioC-BioH pathway, malonyl-ACP => pimeloyl-ACP (module M00572, partly present)
Step 1: Malonyl-[acyl-carrier protein] => Malonyl-[acp] methyl ester. Reaction R09543. No gene is listed for this step.
Step 2: Malonyl-[acp] methyl ester => 3-Ketoglutaryl-[acp] methyl ester. Malonyl-[acp] methyl ester + Malonyl-[acyl-carrier protein] <=> 3-Ketoglutaryl-[acp] methyl ester + CO2 + Acyl-carrier protein (R10115, EC 2.3.1.179). Catalysed by 3-oxoacyl-[acyl-carrier-protein] synthase II: fabF (KFZ58_07070).
Step 3: 3-Ketoglutaryl-[acp] methyl ester => 3-Hydroxyglutaryl-[acp] methyl ester. 3-Ketoglutaryl-[acp] methyl ester + NADPH + H+ <=> 3-Hydroxyglutaryl-[acp] methyl ester + NADP+ (R10116, EC 1.1.1.100). Catalysed by 3-oxoacyl-[acyl-carrier protein] reductase: fabG (KFZ58_08670), KFZ58_09135, KFZ58_12185, KFZ58_13470, KFZ58_14075, KFZ58_14275, KFZ58_15250, KFZ58_18760.
Step 4: 3-Hydroxyglutaryl-[acp] methyl ester => Enoylglutaryl-[acp] methyl ester. 3-Hydroxyglutaryl-[acp] methyl ester <=> Enoylglutaryl-[acp] methyl ester + H2O (R10117, EC 4.2.1.59). Catalysed by 3-hydroxyacyl-[acyl-carrier-protein] dehydratase: fabZ (KFZ58_16555).
Step 5: Enoylglutaryl-[acp] methyl ester => Glutaryl-[acp] methyl ester. Enoylglutaryl-[acp] methyl ester + NADPH + H+ <=> Glutaryl-[acp] methyl ester + NADP+ (R10118, EC 1.3.1.10). Catalysed by enoyl-[acyl-carrier protein] reductase I: fabI (KFZ58_01160).
Step 6: Glutaryl-[acp] methyl ester => 3-Ketopimeloyl-[acp] methyl ester. Glutaryl-[acp] methyl ester + Malonyl-[acyl-carrier protein] <=> 3-Ketopimeloyl-[acp] methyl ester + CO2 + Acyl-carrier protein (R10119, EC 2.3.1.179). Catalysed by 3-oxoacyl-[acyl-carrier-protein] synthase II: fabF.
Step 7: 3-Ketopimeloyl-[acp] methyl ester => 3-Hydroxypimeloyl-[acp] methyl ester. 3-Ketopimeloyl-[acp] methyl ester + NADPH + H+ <=> 3-Hydroxypimeloyl-[acp] methyl ester + NADP+ (R10120, EC 1.1.1.100). Catalysed by 3-oxoacyl-[acyl-carrier protein] reductase: fabG, KFZ58_09135, KFZ58_12185, KFZ58_13470, KFZ58_14075, KFZ58_14275, KFZ58_15250, KFZ58_18760.
Step 8: 3-Hydroxypimeloyl-[acp] methyl ester => Enoylpimeloyl-[acp] methyl ester. 3-Hydroxypimeloyl-[acp] methyl ester <=> Enoylpimeloyl-[acp] methyl ester + H2O (R10121, EC 4.2.1.59). Catalysed by 3-hydroxyacyl-[acyl-carrier-protein] dehydratase: fabZ.
Step 9: Enoylpimeloyl-[acp] methyl ester => Pimeloyl-[acyl-carrier protein] methyl ester. Enoylpimeloyl-[acp] methyl ester + NADPH + H+ <=> Pimeloyl-[acyl-carrier protein] methyl ester + NADP+ (R10122, EC 1.3.1.10). Catalysed by enoyl-[acyl-carrier protein] reductase I: fabI.
Step 10: Pimeloyl-[acyl-carrier protein] methyl ester => Pimeloyl-[acyl-carrier protein]. Reaction R09725. No gene is listed for this step.

## Heme biosynthesis, bacteria, glutamyl-tRNA => coproporphyrin III => heme (module M00926, partly present)
Step 1: L-Glutamyl-tRNA(Glu) => (S)-4-Amino-5-oxopentanoate. Reaction R04109 (KFZ58_11165), as in step 2 of module M00121.
Step 2: (S)-4-Amino-5-oxopentanoate => 5-Aminolevulinate. Reaction R02272 (KFZ58_05265, hemL), as in step 3 of module M00121.
Step 3: 5-Aminolevulinate => Porphobilinogen. Reaction R00036 (hemB), as in step 4 of module M00121.
Step 4: Porphobilinogen => Hydroxymethylbilane. Reaction R00084 (hemC), as in step 5 of module M00121.
Step 5: Hydroxymethylbilane => Uroporphyrinogen III. Reaction R03165. No gene is listed for this step.
Step 6: Uroporphyrinogen III => Coproporphyrinogen III. Reaction R03197 (hemE), as in step 7 of module M00121.
Step 7: Coproporphyrinogen III => Coproporphyrin III. Coproporphyrinogen III + 3 Oxygen <=> Coproporphyrin III + 3 Hydrogen peroxide (R04178, EC 1.3.3.15). Catalysed by protoporphyrinogen/coproporphyrinogen III oxidase: hemY.
Step 8: Coproporphyrin III => Fe-coproporphyrin III. Fe-coproporphyrin III + 2 H+ <=> Coproporphyrin III + Fe2+ (R11329, EC 4.99.1.9). Catalysed by protoporphyrin/coproporphyrin ferrochelatase: hemH.
Step 9: Fe-coproporphyrin III => Heme. Fe-coproporphyrin III + 2 Hydrogen peroxide <=> Heme + 2 CO2 + 4 H2O (R11522, EC 1.3.98.5). Catalysed by hydrogen peroxide-dependent heme synthase: KFZ58_16915.

## Riboflavin biosynthesis, plants and bacteria, GTP => riboflavin/FMN/FAD (module M00125, partly present)
Step 1: GTP => 2,5-Diamino-6-(5-phospho-D-ribosylamino)pyrimidin-4(3H)-one. GTP + 4 H2O <=> Formate + 2,5-Diamino-6-(5-phospho-D-ribosylamino)pyrimidin-4(3H)-one + 2 Orthophosphate (R00425, EC 3.5.4.25). Catalysed by 3,4-dihydroxy 2-butanone 4-phosphate synthase / GTP cyclohydrolase II: KFZ58_05010.
Step 2: 2,5-Diamino-6-(5-phospho-D-ribosylamino)pyrimidin-4(3H)-one => 5-Amino-6-(5'-phosphoribosylamino)uracil. 2,5-Diamino-6-(5-phospho-D-ribosylamino)pyrimidin-4(3H)-one + H2O <=> 5-Amino-6-(5'-phosphoribosylamino)uracil + Ammonia (R03459, EC 3.5.4.26). Catalysed by diaminohydroxyphosphoribosylaminopyrimidine deaminase / 5-amino-6-(5-phosphoribosylamino)uracil reductase: ribD (KFZ58_05000).
Step 3: 5-Amino-6-(5'-phosphoribosylamino)uracil => 5-Amino-6-(5'-phospho-D-ribitylamino)uracil. 5-Amino-6-(5'-phospho-D-ribitylamino)uracil + NADP+ <=> 5-Amino-6-(5'-phosphoribosylamino)uracil + NADPH + H+ (R03458, EC 1.1.1.193). Catalysed by diaminohydroxyphosphoribosylaminopyrimidine deaminase / 5-amino-6-(5-phosphoribosylamino)uracil reductase: ribD.
Step 4: 5-Amino-6-(5'-phospho-D-ribitylamino)uracil => 5-Amino-6-(1-D-ribitylamino)uracil. 5-Amino-6-(5'-phospho-D-ribitylamino)uracil + H2O <=> 5-Amino-6-(1-D-ribitylamino)uracil + Orthophosphate (R07280, EC 3.1.3.104). Catalysed by 5-amino-6-(5-phospho-D-ribitylamino)uracil phosphatase: KFZ58_07010.
Step 5: New starting compound: D-Ribulose 5-phosphate => L-3,4-Dihydroxybutan-2-one 4-phosphate. D-Ribulose 5-phosphate <=> L-3,4-Dihydroxybutan-2-one 4-phosphate + Formate (R07281, EC 4.1.99.12). Catalysed by 3,4-dihydroxy 2-butanone 4-phosphate synthase / GTP cyclohydrolase II: KFZ58_05010.
Step 6: 5-Amino-6-(1-D-ribitylamino)uracil + L-3,4-Dihydroxybutan-2-one 4-phosphate => 6,7-Dimethyl-8-(D-ribityl)lumazine. 5-Amino-6-(1-D-ribitylamino)uracil + L-3,4-Dihydroxybutan-2-one 4-phosphate <=> 6,7-Dimethyl-8-(D-ribityl)lumazine + 2 H2O + Orthophosphate (R04457, EC 2.5.1.78). Catalysed by 6,7-dimethyl-8-ribityllumazine synthase: KFZ58_05015.
Step 7: 6,7-Dimethyl-8-(D-ribityl)lumazine => Riboflavin. 2 6,7-Dimethyl-8-(D-ribityl)lumazine <=> Riboflavin + 5-Amino-6-(1-D-ribitylamino)uracil (R00066, EC 2.5.1.9). Catalysed by riboflavin synthase: ribE (KFZ58_05005).
Step 8: Riboflavin => FMN. Reaction R00549. No gene is listed for this step.
Step 9: FMN => FAD. Reaction R00161. No gene is listed for this step.

## Menaquinone biosynthesis, chorismate (+ polyprenyl-PP) => menaquinol (module M00116, partly present)
Step 1: Chorismate <=> Isochorismate (R01717, EC 5.4.4.2). Catalysed by menaquinone-specific isochorismate synthase: KFZ58_12010.
Step 2: Isochorismate => 2-Succinyl-5-enolpyruvyl-6-hydroxy-3-cyclohexene-1-carboxylate. Reaction R08165. No gene is listed for this step.
Step 3: 2-Succinyl-5-enolpyruvyl-6-hydroxy-3-cyclohexene-1-carboxylate => (1R,6R)-6-Hydroxy-2-succinylcyclohexa-2,4-diene-1-carboxylate. 2-Succinyl-5-enolpyruvyl-6-hydroxy-3-cyclohexene-1-carboxylate <=> (1R,6R)-6-Hydroxy-2-succinylcyclohexa-2,4-diene-1-carboxylate + Pyruvate (R08166, EC 4.2.99.20). Catalysed by 2-succinyl-6-hydroxy-2,4-cyclohexadiene-1-carboxylate synthase: menH (KFZ58_12000).
Step 4: (1R,6R)-6-Hydroxy-2-succinylcyclohexa-2,4-diene-1-carboxylate => 2-Succinylbenzoate. 2-Succinylbenzoate + H2O <=> (1R,6R)-6-Hydroxy-2-succinylcyclohexa-2,4-diene-1-carboxylate (R04031, EC 4.2.1.113). Catalysed by o-succinylbenzoate synthase: menC (KFZ58_05440).
Step 5: 2-Succinylbenzoate => 2-Succinylbenzoyl-CoA. Reaction R04030. No gene is listed for this step.
Step 6: 2-Succinylbenzoyl-CoA => 1,4-Dihydroxy-2-naphthoyl-CoA. 2-Succinylbenzoyl-CoA <=> 1,4-Dihydroxy-2-naphthoyl-CoA + H2O (R07263, EC 4.1.3.36). Catalysed by naphthoate synthase: menB (KFZ58_11995), menB (KFZ58_13910).
Step 7: 1,4-Dihydroxy-2-naphthoyl-CoA => 1,4-Dihydroxy-2-naphthoate. 1,4-Dihydroxy-2-naphthoyl-CoA + H2O <=> 1,4-Dihydroxy-2-naphthoate + CoA (R07262, EC 3.1.2.28). Catalysed by 1,4-dihydroxy-2-naphthoyl-CoA hydrolase: KFZ58_12020.
Step 8: 1,4-Dihydroxy-2-naphthoate + all-trans-Polyprenyl diphosphate => Demethylmenaquinol. all-trans-Polyprenyl diphosphate + 1,4-Dihydroxy-2-naphthoate <=> Demethylmenaquinol + Diphosphate + CO2 (R10757, EC 2.5.1.74). Catalysed by 1,4-dihydroxy-2-naphthoate polyprenyltransferase: KFZ58_12015.
Step 9: Demethylmenaquinol => Menaquinol. Demethylmenaquinol + S-Adenosyl-L-methionine <=> Menaquinol + S-Adenosyl-L-homocysteine (R09736, EC 2.1.1.163). Catalysed by demethylmenaquinone methyltransferase / 2-methoxy-6-polyprenyl-1,4-benzoquinol methylase: menG (KFZ58_09720).

## Siroheme biosynthesis, glutamyl-tRNA => siroheme (module M00846, partly present)
Step 1: L-Glutamyl-tRNA(Glu) => (S)-4-Amino-5-oxopentanoate. Reaction R04109 (KFZ58_11165), as in step 2 of module M00121.
Step 2: (S)-4-Amino-5-oxopentanoate => 5-Aminolevulinate. Reaction R02272 (KFZ58_05265, hemL), as in step 3 of module M00121.
Step 3: 5-Aminolevulinate => Porphobilinogen. Reaction R00036 (hemB), as in step 4 of module M00121.
Step 4: Porphobilinogen => Hydroxymethylbilane. Reaction R00084 (hemC), as in step 5 of module M00121.
Step 5: Hydroxymethylbilane => Uroporphyrinogen III. Reaction R03165. No gene is listed for this step.
Step 6: Uroporphyrinogen III => Precorrin 2. 2 S-Adenosyl-L-methionine + Uroporphyrinogen III <=> 2 S-Adenosyl-L-homocysteine + Precorrin 2 (R03194, EC 2.1.1.107). Catalysed by uroporphyrin-III C-methyltransferase: cobA (KFZ58_07605).
Step 7: Precorrin 2 => Sirohydrochlorin. Precorrin 2 + NAD+ <=> Sirohydrochlorin + NADH + H+ (R03947, EC 1.3.1.76). Catalysed by precorrin-2 dehydrogenase: KFZ58_07615.
Step 8: Sirohydrochlorin => Siroheme. Siroheme + 2 H+ <=> Fe2+ + Sirohydrochlorin (R02864, EC 4.99.1.4). Catalysed by sirohydrochlorin ferrochelatase: KFZ58_07610.

## De novo pyrimidine biosynthesis, glutamine (+ PRPP) => UMP (module M00051, partly present)
Step 1: L-Glutamine => Carbamoyl phosphate. 2 ATP + L-Glutamine + HCO3- + H2O <=> 2 ADP + Orthophosphate + L-Glutamate + Carbamoyl phosphate (R00575, EC 6.3.5.5). Catalysed by carbamoyl-phosphate synthase large subunit: carB (KFZ58_06460), carB (KFZ58_08505); carbamoyl-phosphate synthase small subunit: KFZ58_06455, KFZ58_08500.
Step 2: Carbamoyl phosphate => N-Carbamoyl-L-aspartate. Carbamoyl phosphate + L-Aspartate <=> Orthophosphate + N-Carbamoyl-L-aspartate (R01397, EC 2.1.3.2). Catalysed by aspartate carbamoyltransferase catalytic subunit: KFZ58_08490.
Step 3: N-Carbamoyl-L-aspartate => (S)-Dihydroorotate. (S)-Dihydroorotate + H2O <=> N-Carbamoyl-L-aspartate (R01993, EC 3.5.2.3). Catalysed by dihydroorotase: KFZ58_08495.
Step 4: (S)-Dihydroorotate => Orotate. (S)-Dihydroorotate + NAD+ <=> Orotate + H+ + NADH (R01869, EC 1.3.1.14). Catalysed by dihydroorotate dehydrogenase electron transfer subunit: KFZ58_08510; dihydroorotate dehydrogenase (NAD+) catalytic subunit: KFZ58_08515.
Step 5: Orotate + 5-Phospho-alpha-D-ribose 1-diphosphate => Orotidine 5'-phosphate. Orotidine 5'-phosphate + Diphosphate <=> Orotate + 5-Phospho-alpha-D-ribose 1-diphosphate (R01870, EC 2.4.2.10). Catalysed by orotate phosphoribosyltransferase: KFZ58_08525.
Step 6: Orotidine 5'-phosphate => UMP. Orotidine 5'-phosphate <=> UMP + CO2 (R00965, EC 4.1.1.23). Catalysed by orotidine-5'-phosphate decarboxylase: pyrF (KFZ58_08520).

## Tetrahydrofolate biosynthesis, mediated by ribA and trpF, GTP => THF (module M00840, partly present)
Step 1: GTP => 2,5-Diamino-6-(5-phospho-D-ribosylamino)pyrimidin-4(3H)-one. Reaction R00425 (KFZ58_05010), as in step 1 of module M00125.
Step 2: 2,5-Diamino-6-(5-phospho-D-ribosylamino)pyrimidin-4(3H)-one => Dihydroneopterin phosphate. Reaction R11072. No gene is listed for this step.
Step 3: Dihydroneopterin phosphate => 7,8-Dihydroneopterin. Reaction R04621. No gene is listed for this step.
Step 4: 7,8-Dihydroneopterin => 6-(Hydroxymethyl)-7,8-dihydropterin. 7,8-Dihydroneopterin <=> Glycolaldehyde + 6-(Hydroxymethyl)-7,8-dihydropterin (R03504, EC 4.1.2.25). Catalysed by 7,8-dihydroneopterin aldolase/epimerase/oxygenase: folB (KFZ58_00565).
Step 5: 6-(Hydroxymethyl)-7,8-dihydropterin => 6-Hydroxymethyl-7,8-dihydropterin diphosphate. ATP + 6-(Hydroxymethyl)-7,8-dihydropterin <=> AMP + 6-Hydroxymethyl-7,8-dihydropterin diphosphate (R03503, EC 2.7.6.3). Catalysed by 2-amino-4-hydroxy-6-hydroxymethyldihydropteridine diphosphokinase: folK (KFZ58_00570).
Step 6: From the product of step 4: 6-(Hydroxymethyl)-7,8-dihydropterin => Dihydropteroate. 6-(Hydroxymethyl)-7,8-dihydropterin + 4-Aminobenzoate <=> Dihydropteroate + H2O (R03066, EC 2.5.1.15). Catalysed by dihydropteroate synthase: folP (KFZ58_00560).
Step 7: From the product of step 5: 6-Hydroxymethyl-7,8-dihydropterin diphosphate => Dihydropteroate. 6-Hydroxymethyl-7,8-dihydropterin diphosphate + 4-Aminobenzoate <=> Diphosphate + Dihydropteroate (R03067, EC 2.5.1.15). Catalysed by dihydropteroate synthase: folP.
Step 8: Dihydropteroate => Dihydrofolate. Reaction R02237. No gene is listed for this step.
Step 9: Dihydrofolate <=> Tetrahydrofolate. Tetrahydrofolate + NAD+ <=> Dihydrofolate + NADH + H+ (R00936, EC 1.5.1.3). Catalysed by dihydrofolate reductase: KFZ58_09480. Alternatively: Tetrahydrofolate + NADP+ <=> Dihydrofolate + NADPH + H+ (R00939, EC 1.5.1.3). Catalysed by dihydrofolate reductase: KFZ58_09480.

## NAD biosynthesis, tryptophan => quinolinate => NAD (module M00912, partly present)
Step 1: L-Tryptophan => L-Formylkynurenine. L-Tryptophan + Oxygen <=> L-Formylkynurenine (R00678, EC 1.13.11.11). Catalysed by tryptophan 2,3-dioxygenase: kynA (KFZ58_05050).
Step 2: L-Formylkynurenine => L-Kynurenine. L-Formylkynurenine + H2O <=> Formate + L-Kynurenine (R01959, EC 3.5.1.9). Catalysed by arylformamidase: kynB (KFZ58_05055).
Step 3: L-Kynurenine => 3-Hydroxy-L-kynurenine. Reaction R01960. No gene is listed for this step.
Step 4: 3-Hydroxy-L-kynurenine => 3-Hydroxyanthranilate. 3-Hydroxy-L-kynurenine + H2O <=> 3-Hydroxyanthranilate + L-Alanine (R02668, EC 3.7.1.3). Catalysed by kynureninase: kynU (KFZ58_05060).
Step 5: 3-Hydroxyanthranilate => 2-Amino-3-carboxymuconate semialdehyde. Reaction R02665. No gene is listed for this step.
Step 6: 2-Amino-3-carboxymuconate semialdehyde => Quinolinate. Quinolinate + H2O <=> 2-Amino-3-carboxymuconate semialdehyde (R04293). Non-enzymatic.
Step 7: Quinolinate => Nicotinate D-ribonucleotide. Reaction R03348. No gene is listed for this step.
Step 8: Nicotinate D-ribonucleotide => Deamino-NAD+. ATP + Nicotinate D-ribonucleotide <=> Diphosphate + Deamino-NAD+ (R03005, EC 2.7.7.18). Catalysed by nicotinate-nucleotide adenylyltransferase: KFZ58_10730.
Step 9: Deamino-NAD+ => NAD+. ATP + Deamino-NAD+ + Ammonia <=> AMP + Diphosphate + NAD+ (R00189, EC 6.3.1.5). Catalysed by NAD+ synthase: nadE (KFZ58_11020).

## Thiamine biosynthesis, archaea, AIR (+ NAD+) => TMP/TPP (module M00896, partly present)
Step 1: Glycine + NAD+ => ADP-5-ethyl-4-methylthiazole-2-carboxylate. Reaction R12026. No gene is listed for this step.
Step 2: ADP-5-ethyl-4-methylthiazole-2-carboxylate => 2-(2-Carboxy-4-methylthiazol-5-yl)ethyl phosphate. Reaction R10711. No gene is listed for this step.
Step 3: New starting compound: Aminoimidazole ribotide => 4-Amino-2-methyl-5-(phosphooxymethyl)pyrimidine. Reaction R03472. No gene is listed for this step.
Step 4: 4-Amino-2-methyl-5-(phosphooxymethyl)pyrimidine => 4-Amino-5-hydroxymethyl-2-methylpyrimidine diphosphate. ATP + 4-Amino-2-methyl-5-(phosphooxymethyl)pyrimidine <=> ADP + 4-Amino-5-hydroxymethyl-2-methylpyrimidine diphosphate (R04509, EC 2.7.4.7). Catalysed by hydroxymethylpyrimidine/phosphomethylpyrimidine kinase: thiD (KFZ58_02280).
Step 5: 4-Amino-5-hydroxymethyl-2-methylpyrimidine diphosphate + 2-(2-Carboxy-4-methylthiazol-5-yl)ethyl phosphate => Thiamin monophosphate. 4-Amino-5-hydroxymethyl-2-methylpyrimidine diphosphate + 2-(2-Carboxy-4-methylthiazol-5-yl)ethyl phosphate <=> Thiamin monophosphate + Diphosphate + CO2 (R10712, EC 2.5.1.3). Catalysed by thiamine-phosphate pyrophosphorylase: KFZ58_02270.
Step 6: Thiamin monophosphate => Thiamin diphosphate. ATP + Thiamin monophosphate <=> ADP + Thiamin diphosphate (R00617, EC 2.7.4.16). Catalysed by thiamine-monophosphate kinase: thiL (KFZ58_04090).

## Further reactions
  Adenylyl-[sulfur-carrier protein] => Thiocarboxy-[sulfur-carrier protein]. [Enzyme]-S-sulfanylcysteine + Adenylyl-[sulfur-carrier protein] + Reduced acceptor <=> AMP + Thiocarboxy-[sulfur-carrier protein] + [Enzyme]-cysteine + Acceptor (R07461, EC 2.8.1.4). Catalysed by tRNA uracil 4-sulfurtransferase: thiI (KFZ58_11675).
  2-Methoxy-6-all-trans-polyprenyl-1,4-benzoquinol => 5-Methoxy-2-methyl-3-(all-trans-polyprenyl)benzene-1,4-diol. S-Adenosyl-L-methionine + 2-Methoxy-6-all-trans-polyprenyl-1,4-benzoquinol <=> S-Adenosyl-L-homocysteine + 5-Methoxy-2-methyl-3-(all-trans-polyprenyl)benzene-1,4-diol (R09737, EC 2.1.1.201). Catalysed by demethylmenaquinone methyltransferase / 2-methoxy-6-polyprenyl-1,4-benzoquinol methylase: menG.
  Cob(II)yrinate a,c diamide => Adenosyl cobyrinate a,c diamide. 2 ATP + 2 Cob(II)yrinate a,c diamide + [Reduced NADPH---hemoprotein reductase] <=> 2 Triphosphate + 2 Adenosyl cobyrinate a,c diamide + [Oxidized NADPH---hemoprotein reductase] (R12184, EC 2.5.1.17). Catalysed by cob(I)alamin adenosyltransferase: KFZ58_01310.
  Adenosyl cobyrinate a,c diamide => Adenosyl cobyrinate hexaamide. Adenosyl cobyrinate a,c diamide + 4 L-Glutamine + 4 ATP + 4 H2O <=> Adenosyl cobyrinate hexaamide + 4 L-Glutamate + 4 Orthophosphate + 4 ADP (R05225, EC 6.3.5.10). Catalysed by adenosylcobyric acid synthase: KFZ58_01290.
  Adenosyl cobyrinate hexaamide => Adenosyl cobinamide. ATP + Adenosyl cobyrinate hexaamide + (R)-1-Aminopropan-2-ol <=> ADP + Orthophosphate + Adenosyl cobinamide (R07302, EC 6.3.1.10). Catalysed by adenosylcobinamide-phosphate synthase: cobD (KFZ58_01275).
  Adenosyl cobyrinate hexaamide => Adenosyl cobinamide phosphate. Adenosyl cobyrinate hexaamide + D-1-Aminopropan-2-ol O-phosphate + ATP <=> Adenosyl cobinamide phosphate + ADP + Orthophosphate (R06529, EC 6.3.1.10). Catalysed by adenosylcobinamide-phosphate synthase: cobD.
  D-Glucose 1-phosphate => UDP-glucose. UTP + D-Glucose 1-phosphate <=> Diphosphate + UDP-glucose (R00289, EC 2.7.7.9). Catalysed by UTP--glucose-1-phosphate uridylyltransferase: galU (KFZ58_15765), galU (KFZ58_16325).
  UDP-glucose => UDP-glucuronate. UDP-glucose + H2O + 2 NAD+ <=> UDP-glucuronate + 2 NADH + 2 H+ (R00286, EC 1.1.1.22). Catalysed by UDPglucose 6-dehydrogenase: KFZ58_15760, KFZ58_16320.
  Thiamin monophosphate => Thiamine. Thiamin monophosphate + H2O <=> Thiamine + Orthophosphate (R02135, EC 3.1.3.1). Catalysed by alkaline phosphatase: KFZ58_15865.
  Thiamine => Thiamin diphosphate. ATP + Thiamine <=> AMP + Thiamin diphosphate (R00619, EC 2.7.6.2). Catalysed by thiamine pyrophosphokinase: KFZ58_08620.
  L-Valine <=> 3-Methyl-2-oxobutanoic acid. L-Valine + 2-Oxoglutarate <=> 3-Methyl-2-oxobutanoic acid + L-Glutamate (R01214, EC 2.6.1.42). Catalysed by branched-chain amino acid aminotransferase: KFZ58_13655.
  3-Aminopropanal => beta-Alanine. 3-Aminopropanal + NAD+ + H2O <=> beta-Alanine + NADH + H+ (R00904, EC 1.2.1.3). Catalysed by aldehyde dehydrogenase (NAD+): KFZ58_06045, KFZ58_10030, KFZ58_13080, KFZ58_13320.
  Fe-coproporphyrin III => Heme. Fe-coproporphyrin III + 2 S-Adenosyl-L-methionine <=> Heme + 2 CO2 + 2 5'-Deoxyadenosine + 2 L-Methionine (R12002, EC 1.3.98.6). Catalysed by AdoMet-dependent heme synthase: KFZ58_07035.
  Dihydrolipoylprotein => Enzyme N6-(dihydrolipoyl)lysine. Dihydrolipoylprotein + Lipoyl-carrier protein E2 <=> Glycine cleavage system H + Enzyme N6-(dihydrolipoyl)lysine (R12432, EC 2.3.1.204). Catalysed by lipoyl-[GcvH]:protein N-lipoyltransferase: KFZ58_16900.
  D-Ribose 5-phosphate + D-Glyceraldehyde 3-phosphate + L-Glutamine => Pyridoxal phosphate. D-Ribose 5-phosphate + D-Glyceraldehyde 3-phosphate + L-Glutamine <=> Pyridoxal phosphate + L-Glutamate + 3 H2O + Orthophosphate (R10089, EC 4.3.3.6). Catalysed by pyridoxal 5'-phosphate synthase pdxS subunit: pdxS (KFZ58_00060); pyridoxal 5'-phosphate synthase pdxT subunit: pdxT (KFZ58_00065).
  7,8-Dihydroneopterin 3'-triphosphate => 7,8-Dihydroneopterin. 7,8-Dihydroneopterin 3'-triphosphate + 3 H2O <=> 7,8-Dihydroneopterin + 3 Orthophosphate (R04620, EC 3.1.3.1). Catalysed by alkaline phosphatase: KFZ58_15865.
  Phylloquinone => Phylloquinol. Phylloquinone + NADH + H+ <=> Phylloquinol + NAD+ (R03816, EC 1.6.5.2). Catalysed by NAD(P)H dehydrogenase (quinone): wrbA (KFZ58_18045); NAD(P)H dehydrogenase (quinone): KFZ58_17835.
  Heme => Heme O. Heme + H2O + trans,trans-Farnesyl diphosphate <=> Heme O + Diphosphate (R07411, EC 2.5.1.141). Catalysed by heme o synthase: KFZ58_04965, KFZ58_08215.
  Heme O => Heme A. Heme O + H2O + 2 Acceptor <=> Heme A + 2 Reduced acceptor (R07412, EC 1.17.99.9). Catalysed by heme a synthase: KFZ58_08210.
  GTP => 7,8-Dihydroneopterin 3'-triphosphate. GTP + H2O <=> 7,8-Dihydroneopterin 3'-triphosphate + Formate (R00424, EC 3.5.4.16). Catalysed by GTP cyclohydrolase IB: KFZ58_09340.
  7,8-Dihydroneopterin 3'-triphosphate => 6-Pyruvoyltetrahydropterin. 7,8-Dihydroneopterin 3'-triphosphate <=> 6-Pyruvoyltetrahydropterin + Triphosphate (R04286, EC 4.2.3.12). Catalysed by 6-pyruvoyltetrahydropterin/6-carboxytetrahydropterin synthase: KFZ58_14635.
  4-Methyl-5-(2-phosphooxyethyl)thiazole + 4-Amino-5-hydroxymethyl-2-methylpyrimidine diphosphate => Thiamin monophosphate. 4-Amino-5-hydroxymethyl-2-methylpyrimidine diphosphate + 4-Methyl-5-(2-phosphooxyethyl)thiazole <=> Diphosphate + Thiamin monophosphate (R03223, EC 2.5.1.3). Catalysed by thiamine-phosphate pyrophosphorylase: KFZ58_02270.
  Menaquinone => Menaquinol. Menaquinone + H+ + NADH <=> Menaquinol + NAD+ (R02964, EC 1.6.5.2). Catalysed by NAD(P)H dehydrogenase (quinone): wrbA; NAD(P)H dehydrogenase (quinone): KFZ58_17835.
  NAD+ => NADP+. ATP + NAD+ <=> ADP + NADP+ (R00104, EC 2.7.1.23). Catalysed by NAD+ kinase: KFZ58_07160, KFZ58_11665.
  Dihydrofolate <=> Folate. Dihydrofolate + NAD+ <=> Folate + NADH + H+ (R02235, EC 1.5.1.3). Catalysed by dihydrofolate reductase: KFZ58_09480.
  Folate => Tetrahydrofolate. Tetrahydrofolate + 2 NAD+ <=> Folate + 2 NADH + 2 H+ (R00937, EC 1.5.1.3). Catalysed by dihydrofolate reductase: KFZ58_09480.
  Folate => Tetrahydrofolate. Tetrahydrofolate + 2 NADP+ <=> Folate + 2 NADPH + 2 H+ (R00940, EC 1.5.1.3). Catalysed by dihydrofolate reductase: KFZ58_09480.
  Dihydrofolate <=> Folate. Dihydrofolate + NADP+ <=> Folate + NADPH + H+ (R02236, EC 1.5.1.3). Catalysed by dihydrofolate reductase: KFZ58_09480.
  UDP-glucuronate <=> UDP-D-galacturonate (R01385, EC 5.1.3.6). Catalysed by UDP-glucuronate 4-epimerase: KFZ58_15685.
  Thiamine => 5-(2-Hydroxyethyl)-4-methylthiazole + 4-Amino-5-hydroxymethyl-2-methylpyrimidine. Thiamine + H2O <=> 4-Amino-5-hydroxymethyl-2-methylpyrimidine + 5-(2-Hydroxyethyl)-4-methylthiazole + H+ (R02133, EC 3.5.99.2). Catalysed by thiaminase (transcriptional activator TenA): tenA (KFZ58_01375).
  4-Amino-5-hydroxymethyl-2-methylpyrimidine => 4-Amino-2-methyl-5-(phosphooxymethyl)pyrimidine. ATP + 4-Amino-5-hydroxymethyl-2-methylpyrimidine <=> ADP + 4-Amino-2-methyl-5-(phosphooxymethyl)pyrimidine (R03471, EC 2.7.1.49). Catalysed by hydroxymethylpyrimidine/phosphomethylpyrimidine kinase: thiD.
  5-(2-Hydroxyethyl)-4-methylthiazole => 4-Methyl-5-(2-phosphooxyethyl)thiazole. ATP + 5-(2-Hydroxyethyl)-4-methylthiazole <=> ADP + 4-Methyl-5-(2-phosphooxyethyl)thiazole (R04448, EC 2.7.1.50). Catalysed by hydroxyethylthiazole kinase: thiM (KFZ58_01365), thiM (KFZ58_02275).
  Enzyme N6-(dihydrolipoyl)lysine <=> Enzyme N6-(lipoyl)lysine. Enzyme N6-(dihydrolipoyl)lysine + NAD+ <=> Enzyme N6-(lipoyl)lysine + NADH + H+ (R07618, EC 1.8.1.4). Catalysed by dihydrolipoyl dehydrogenase: lpdA (KFZ58_08115), lpdA (KFZ58_10090).
  Pyridoxal <=> Pyridoxal phosphate. ATP + Pyridoxal <=> ADP + Pyridoxal phosphate (R00174, EC 2.7.1.35). Catalysed by pyridoxine kinase: thiD (KFZ58_03320).
  L-Methionine => S-Adenosyl-L-methionine. Orthophosphate + Diphosphate + S-Adenosyl-L-methionine <=> ATP + L-Methionine + H2O (R00177, EC 2.5.1.6). Catalysed by S-adenosylmethionine synthetase: metK (KFZ58_11920).
  Nicotinate => Nicotinate D-ribonucleotide. Nicotinate D-ribonucleotide + Diphosphate + ADP + Orthophosphate <=> Nicotinate + 5-Phospho-alpha-D-ribose 1-diphosphate + ATP + H2O + H+ (R01724, EC 6.3.4.21). Catalysed by nicotinate phosphoribosyltransferase: KFZ58_11780.
  Cob(I)alamin => Cobamide coenzyme. ATP + Cob(I)alamin <=> Triphosphate + Cobamide coenzyme (R01492, EC 2.5.1.17). Catalysed by cob(I)alamin adenosyltransferase: KFZ58_01310.
  Pyridoxine <=> Pyridoxine phosphate. ATP + Pyridoxine <=> ADP + Pyridoxine phosphate (R01909, EC 2.7.1.35). Catalysed by pyridoxine kinase: thiD.
  L-Cysteine => [Enzyme]-S-sulfanylcysteine. [Enzyme]-cysteine + L-Cysteine <=> [Enzyme]-S-sulfanylcysteine + L-Alanine (R07460, EC 2.8.1.7). Catalysed by cysteine desulfurase: KFZ58_10880, KFZ58_11680.
  Octanoic acid => [Lipoyl-carrier protein E2]-N6-octanoyl-L-lysine. ATP + Octanoic acid + Lipoyl-carrier protein E2 <=> [Lipoyl-carrier protein E2]-N6-octanoyl-L-lysine + AMP + Diphosphate (R12429, EC 6.3.1.20). Catalysed by lipoate---protein ligase: KFZ58_01405, KFZ58_06905.
  7,8-Dihydrobiopterin => Tetrahydrobiopterin. Tetrahydrobiopterin + NADP+ <=> 7,8-Dihydrobiopterin + NADPH + H+ (R11765, EC 1.5.1.3). Catalysed by dihydrofolate reductase: KFZ58_09480.

## Modules complete in this genome
  Adenine ribonucleotide biosynthesis, IMP => ADP,ATP (M00049)
  Pyrimidine ribonucleotide biosynthesis, UMP => UDP/UTP,CDP/CTP (M00052)
  C1-unit interconversion, prokaryotes (M00140)
  Coenzyme A biosynthesis, pantothenate => CoA (M00120)
  Molybdenum cofactor biosynthesis, GTP => molybdenum cofactor (M00880)
  Pyridoxal phosphate biosynthesis, R5P + glyceraldehyde-3P + glutamine => pyridoxal-P (M00916)
